Phenylalanine, tyrosine and tryptophan biosynthesis in an organism or community that the file does not name
Subsystem of SRR9222047.asm1 (Gibbons-Lab/2021_microbiome_course_data), a genome-scale metabolic model of an organism or community that the file does not name. It holds 4 reactions and 5 genes.
The model file names no subsystems; reactions are grouped by the subsystem or pathway that their identifiers have in BiGG, VMH, KEGG or MetaCyc, so a group may be only a fragment of its pathway.

1. Anthranilate synthase 2, EC 4.1.3.27
   Chorismate + Ammonium => Anthranilate + H2O + H+ + Pyruvate  (cytosol)
   Genes: k141_51_5 or k141_51_6 or (k141_51_5 and k141_51_6)

2. L-Arogenate hydro-lyase, EC 4.2.1.51, 4.2.1.91
   L-Arogenate => CO2 + H2O + L-Phenylalanine  (cytosol)
   Genes: k141_35_273 or k141_36_25

3. Quinate dehydrogenase  NADP
   NADP+ + Quinate <=> 3-Dehydroquinate + H+ + NADPH  (cytosol)
   Genes: k141_35_265

4. SKDH_1
   3-Dehydroshikimate + H+ + NADH => NAD+ + Shikimate  (cytosol)
   Genes: k141_35_265